Glycolysis / Gluconeogenesis in Achromobacter xylosoxidans
Subsystem of Achromobacter xylosoxidans GCA_001276025.1 (cristalzucsd/Achromobacter_xylosoxidans), a genome-scale metabolic model of Achromobacter xylosoxidans. It holds 19 reactions and 24 genes.
The model file names no subsystems; reactions are grouped by the subsystem or pathway that their identifiers have in BiGG, VMH, KEGG or MetaCyc, so a group may be only a fragment of its pathway.

reaction | equation | compartment | EC | gene rule | PMID
FBP: Fructose-bisphosphatase | D-Fructose 1,6-bisphosphate + H2O -> Phosphate + D-Fructose 6-phosphate | cytoplasm | 3.1.3.11 | G_KOQ32575__46__1 [KOQ32575.1] | -
PGI: Glucose-6-phosphate isomerase | D-Glucose 6-phosphate <-> D-Fructose 6-phosphate | cytoplasm | 5.3.1.9 | G_KOQ34687__46__1 [KOQ34687.1] or G_KOQ34628__46__1 [KOQ34628.1] | -
F6PA: Fructose 6-phosphate aldolase | D-Fructose 6-phosphate <-> Glyceraldehyde 3-phosphate + Dihydroxyacetone | cytoplasm | 4.1.2 | G_KOQ19285__46__1 [KOQ19285.1] | -
FBA: Fructose-bisphosphate aldolase | D-Fructose 1,6-bisphosphate <-> Dihydroxyacetone phosphate + Glyceraldehyde 3-phosphate | cytoplasm | 4.1.2.13 | G_KOQ32558__46__1 [KOQ32558.1] | -
TPI: Triose-phosphate isomerase | Dihydroxyacetone phosphate <-> Glyceraldehyde 3-phosphate | cytoplasm | 5.3.1.1 | G_KOQ25420__46__1 [KOQ25420.1] | -
GAPD: Glyceraldehyde-3-phosphate dehydrogenase | NAD+ + Glyceraldehyde 3-phosphate + Phosphate <-> 3-Phospho-D-glyceroyl phosphate + H+ + NADH | cytoplasm | 1.2.1.12, 1.2.1.59 | G_KOQ23321__46__1 [KOQ23321.1] | -
PGK: Phosphoglycerate kinase | 3-Phospho-D-glycerate + ATP <-> 3-Phospho-D-glyceroyl phosphate + ADP | cytoplasm | 2.7.2.3 | G_KOQ23320__46__1 [KOQ23320.1] | -
GLGC: Glucose-1-phosphate adenylyltransferase | H+ + ATP + D-Glucose 1-phosphate -> ADPglucose + Diphosphate | cytoplasm | 2.7.7.27 | - | -
GLCS1: Glycogen synthase (ADPGlc) | ADPglucose -> H+ + ADP + Glycogen | cytoplasm | 2.4.1.21 | G_KOQ21232__46__1 [KOQ21232.1] | -
GLBRAN2: 1,4-alpha-glucan branching enzyme (glycogen -> bglycogen) | Glycogen -> Branching glycogen | cytoplasm | 2.4.1.18 | G_KOQ32666__46__1 [KOQ32666.1] | -
GLDBRAN2: Glycogen debranching enzyme (bglycogen -> glycogen) | Branching glycogen -> Glycogen | cytoplasm | 2.4.1.18 | G_KOQ32666__46__1 [KOQ32666.1] | -
G1PP: Glucose-1-phosphatase | D-Glucose 1-phosphate + H2O -> Phosphate + D-Glucose | cytoplasm | 3.1.3.10 | - | -
ENO: Enolase | D-Glycerate 2-phosphate <-> Phosphoenolpyruvate + H2O | cytoplasm | 4.2.1.11 | G_KOQ26439__46__1 [KOQ26439.1] or G_KOQ28892__46__1 [KOQ28892.1] | -
PYK: Pyruvate kinase | Phosphoenolpyruvate + H+ + ADP -> ATP + Pyruvate | cytoplasm | 2.7.1.40 | G_KOQ28083__46__1 [KOQ28083.1] | -
PPS: Phosphoenolpyruvate synthase | ATP + H2O + Pyruvate -> Phosphoenolpyruvate + 2 H+ + Phosphate + AMP | cytoplasm | 2.7.9.2 | G_KOQ32383__46__1 [KOQ32383.1] or G_KOQ33184__46__1 [KOQ33184.1] or G_KOQ21715__46__1 [KOQ21715.1] | -
PDH: Pyruvate dehydrogenase | NAD+ + Pyruvate + CoA -> Acetyl-CoA + NADH + CO2 | cytoplasm | 1.8.1.4, 1.2.1.51, 1.2.4.1, 2.3.1.12 | (G_KOQ32909__46__1 [KOQ32909.1] or G_KOQ29089__46__1 [KOQ29089.1] or G_KOQ29089__46__1 [KOQ29089.1] or G_KOQ19099__46__1 [KOQ19099.1] or G_KOQ19099__46__1 [KOQ19099.1]) and G_KOQ21148__46__1 [KOQ21148.1] and G_KOQ21147__46__1 [KOQ21147.1] and G_KOQ34202__46__1 [KOQ34202.1] | -
G1PPpp: Glucose-1-phosphatase | H2O + D-Glucose 1-phosphate -> D-Glucose + Phosphate | periplasm | 3.1.3.10 | - | -
PGM: Phosphoglycerate mutase | D-Glycerate 2-phosphate <-> 3-Phospho-D-glycerate | cytoplasm | 5.4.2.1, 5.4.2.11, 5.4.2.12 | G_KOQ20953__46__1 [KOQ20953.1] | -
G6PP: Glucose-6-phosphate phosphatase | H2O + D-Glucose 6-phosphate -> Phosphate + D-Glucose | cytoplasm | 3.1.3.9, 3.1.3.58 | G_KOQ25873__46__1 [KOQ25873.1] | -